Path2Models BMID000000141871: Pantothenate and CoA biosynthesis
Organism: Xenorhabdus bovienii (strain SS-2004)
20 reactions and 40 genes.
The model assigns no subsystems; reactions are grouped by the KEGG pathway of their KEGG reaction, so a group may be only a fragment of its pathway. Arrows are two-way because the pipeline did not curate directions.

1. pyruvate:pyruvate acetaldehydetransferase (decarboxylating) (MNXR392_i), EC 2.2.1.6, 4.1.3.18
   H(+) + 2 pyruvate <=> CO(2) + 2-acetyllactate  (intracellular)
   Genes: XBJ1_3487 or XBJ1_3488 or XBJ1_4194 or XBJ1_4195 or MetaCyc_GHLH_3483_MONOMER or MetaCyc_GHLH_3484_MONOMER or MetaCyc_GHLH_3894_MONOMER or MetaCyc_GHLH_4189_MONOMER or MetaCyc_GHLH_4190_MONOMER
   KEGG R00006, R00226

2. 2,3-Dihydroxy-3-methylbutanoate:NADP+ oxidoreductase (isomerizing) (MNXR3145_i), EC 1.1.1.86
   H(+) + 2-acetyllactate + NADPH <=> NADP(+) + 2,3-dihydroxy-3-methylbutanoate  (intracellular)
   Genes: XBJ1_4189 or MetaCyc_GHLH_4184_MONOMER
   KEGG R03051, R04439

3. 2,3-Dihydroxy-3-methylbutanoate hydro-lyase (MNXR1535_i), EC 4.2.1.9
   2,3-dihydroxy-3-methylbutanoate <=> H2O + 3-methyl-2-oxobutanoate  (intracellular)
   Genes: XBJ1_4192 or MetaCyc_GHLH_4187_MONOMER
   KEGG R01209, R04441

4. L-Valine:2-oxoglutarate aminotransferase (MNXR32586_i), EC 2.6.1.42, 2.6.1.6
   3-methyl-2-oxobutanoate + L-glutamate <=> L-valine zwitterion + 2-oxoglutarate  (intracellular)
   Genes: XBJ1_4193 or XBJ1_0241 or XBJ1_2928 or MetaCyc_GHLH_4188_MONOMER
   KEGG R01214

5. 5,10-Methylenetetrahydrofolate:3-methyl-2-oxobutanoate hydroxymethyltransferase (MNXR3626_i), EC 2.1.2.11
   (6R)-5,10-methylenetetrahydrofolate + H2O + 3-methyl-2-oxobutanoate <=> (6S)-5,6,7,8-tetrahydrofolate + 2-dehydropantoate  (intracellular)
   Genes: XBJ1_3672 or MetaCyc_GHLH_3670_MONOMER
   KEGG R01226

6. (R)-Pantoate:NADP+ 2-oxidoreductase (MNXR1788_i), EC 1.1.1.169
   H(+) + NADPH + 2-dehydropantoate <=> NADP(+) + (R)-pantoate  (intracellular)
   Genes: XBJ1_1654 or MetaCyc_GHLH_1639_MONOMER
   KEGG R02472

7. (R)-Pantoate:beta-alanine ligase (AMP-forming) (MNXR4088_i), EC 6.3.2.1
   H(+) + diphosphate(3-) + AMP + (R)-pantothenate <=> beta-alanine zwitterion + ATP + (R)-pantoate  (intracellular)
   Genes: XBJ1_3673 or MetaCyc_GHLH_3671_MONOMER
   KEGG R02473

8. L-aspartate 1-carboxy-lyase (beta-alanine-forming) (MNXR855_i), EC 4.1.1.11, 4.1.1.15
   H(+) + L-aspartate(1-) <=> CO(2) + beta-alanine zwitterion  (intracellular)
   Genes: XBJ1_3678 or MetaCyc_GHLH_3676_MONOMER
   KEGG R00489

9. Pantothenate amidohydrolase (MNXR6078_i), EC 3.5.1.22
   H2O + (R)-pantothenate <=> beta-alanine zwitterion + (R)-pantoate  (intracellular)
   Genes: XBJ1_3673
   KEGG R02474

10. N-[(R)-4'-Phosphopantothenoyl]-L-cysteine carboxy-lyase (MNXR4382_i), EC 4.1.1.36
   H(+) + N-[(R)-4-phosphonatopantothenoyl]-L-cysteinate <=> CO(2) + D-pantetheine 4'-phosphate  (intracellular)
   Genes: XBJ1_4362 or MetaCyc_GHLH_1731_MONOMER or MetaCyc_GHLH_4361_MONOMER
   KEGG R03269

11. [Acyl-carrier-protein] 4'-pantetheine-phosphohydrolase (MNXR35616_i), EC 3.1.4.14
   H2O + holo-[acyl-carrier protein] <=> apo-[acyl-carrier protein] + D-pantetheine 4'-phosphate  (intracellular)
   Genes: XBJ1_1681 or MetaCyc_GHLH_1666_MONOMER or MetaCyc_GHLH_2355_MONOMER
   KEGG R01623

12. CoA:apo-[acyl-carrier-protein] pantetheinephosphotransferase (MNXR35618_i), EC 2.7.8.-, 2.7.8.7
   CoA + apo-[acyl-carrier protein] <=> adenosine 3',5'-bisphosphate + holo-[acyl-carrier protein]  (intracellular)
   Genes: XBJ1_3143 or MetaCyc_GHLH_3130_MONOMER or MetaCyc_GHLH_3131_MONOMER
   KEGG R01625

13. ATP:pantothenate 4'-phosphotransferase (MNXR5843_i), EC 2.7.1.33, 2.7.1.34
   H(+) + D-pantetheine 4'-phosphate + ADP <=> pantetheine + ATP  (intracellular)
   Genes: XBJ1_4251
   KEGG R02971

14. ATP:pantetheine-4'-phosphate adenylyltransferase (MNXR4514_i), EC 2.7.7.3
   H(+) + ATP + D-pantetheine 4'-phosphate <=> diphosphate(3-) + 3'-dephospho-CoA(2-)  (intracellular)
   Genes: XBJ1_4351 or MetaCyc_GHLH_4350_MONOMER
   KEGG R03035

15. ATP:dephospho-CoA 3'-phosphotransferase (MNXR1772_i), EC 2.7.1.24
   H(+) + CoA + ADP <=> ATP + 3'-dephospho-CoA(2-)  (intracellular)
   Genes: XBJ1_3462 or MetaCyc_GHLH_3458_MONOMER
   KEGG R00130

16. Dephospho-CoA nucleotidohydrolase (MNXR1773_i), EC 3.6.1.9
   H2O + 3'-dephospho-CoA(2-) <=> 2 H(+) + AMP + D-pantetheine 4'-phosphate  (intracellular)
   Genes: XBJ1_4351
   KEGG R03036

17. (R)-4'-Phosphopantothenate:L-cysteine ligase (MNXR4401_i), EC 6.3.2.5
   H(+) + diphosphate(3-) + AMP + N-[(R)-4-phosphonatopantothenoyl]-L-cysteinate <=> ATP + (R)-4'-phosphopantothenate + L-cysteine zwitterion  (intracellular)
   Genes: XBJ1_4362
   KEGG R04230

18. (R)-4'-Phosphopantothenate:L-cysteine ligase (MNXR4400_i), EC 6.3.2.5
   (R)-4'-phosphopantothenate + L-cysteine zwitterion + CTP(3-) <=> H(+) + diphosphate(3-) + CMP + N-[(R)-4-phosphonatopantothenoyl]-L-cysteinate  (intracellular)
   Genes: XBJ1_4362 or MetaCyc_GHLH_4361_MONOMER
   KEGG R04231

19. ATP:pantothenate 4'-phosphotransferase (MNXR15661_i), EC 2.7.1.33
   H(+) + N-[(R)-4-phosphonatopantothenoyl]-L-cysteinate + ADP <=> ATP + N-[(R)-pantothenoyl]-L-cysteinate  (intracellular)
   Genes: XBJ1_4251
   KEGG R04391

20. ATP:pantothenate 4'-phosphotransferase (MNXR4362_i), EC 2.7.1.33
   H(+) + (R)-4'-phosphopantothenate + ADP <=> ATP + (R)-pantothenate  (intracellular)
   Genes: XBJ1_4251 or MetaCyc_GHLH_4252_MONOMER
   KEGG R03018

Genes: XBJ1_4193, XBJ1_0241, XBJ1_2928, MetaCyc_GHLH_4188_MONOMER, XBJ1_4192, MetaCyc_GHLH_4187_MONOMER, XBJ1_3487, XBJ1_3488, XBJ1_4194, XBJ1_4195, MetaCyc_GHLH_3483_MONOMER, MetaCyc_GHLH_3484_MONOMER, MetaCyc_GHLH_3894_MONOMER, MetaCyc_GHLH_4189_MONOMER, MetaCyc_GHLH_4190_MONOMER, XBJ1_3673, MetaCyc_GHLH_3671_MONOMER, XBJ1_3678, MetaCyc_GHLH_3676_MONOMER, XBJ1_3462, MetaCyc_GHLH_3458_MONOMER, XBJ1_3143, MetaCyc_GHLH_3130_MONOMER, MetaCyc_GHLH_3131_MONOMER, XBJ1_1681, MetaCyc_GHLH_1666_MONOMER, MetaCyc_GHLH_2355_MONOMER, XBJ1_4251, XBJ1_4362, MetaCyc_GHLH_1731_MONOMER, MetaCyc_GHLH_4361_MONOMER, MetaCyc_GHLH_4252_MONOMER, XBJ1_1654, MetaCyc_GHLH_1639_MONOMER, XBJ1_3672, MetaCyc_GHLH_3670_MONOMER, XBJ1_4189, MetaCyc_GHLH_4184_MONOMER, XBJ1_4351, MetaCyc_GHLH_4350_MONOMER